Pyrimidine synthesis in Staphylococcus aureus NN54
Subsystem of AGORA2 Staphylococcus aureus NN54, a genome-scale metabolic model of Staphylococcus aureus NN54, version 2.01. It holds 23 reactions and 14 genes.

reaction | equation | compartment | EC | gene rule | PMID
CBPS: Carbamoyl-Phosphate Synthase (Glutamine-Hydrolysing) | 2 ATP + L-glutamine + H2O + Bicarbonate → 2 ADP + Carbamoyl phosphate + L-glutamate + 2 H+ + phosphate | cytosol | 6.3.5.5 | 1161392.3.520_1.peg or 1161392.3.521_4.peg | -
ASPCT: aspartate carbamoyltransferase | L-aspartate + Carbamoyl phosphate → N-Carbamoyl-L-aspartate + H+ + phosphate | cytosol | 2.1.3.2 | 1161392.3.523_5.peg | -
DHORTS: Dihydroorotase | (S)-dihydroorotate + H2O ⇌ N-Carbamoyl-L-aspartate + H+ | cytosol | 3.5.2.3 | 1161392.3.522_6.peg | -
CTPS2: CTP Synthase (Glutamine) | ATP + L-glutamine + H2O + UTP → ADP + CTP + L-glutamate + 2 H+ + phosphate | cytosol | 6.3.4.2 | 1161392.3.2119_19.peg | -
DHORD2: dihydoorotic acid dehydrogenase (quinone8) | (S)-dihydroorotate + Ubiquinone-8 → Orotate + Ubiquinol-8 | cytosol | 1.3.5.2 | 1161392.3.1613_12.peg | -
OROTPT: Orotidine-5-phosphate pyrophosphate phosphoribosyltransferase | Orotate + 5-Phospho-alpha-D-ribose 1-diphosphate → Orotidine 5-phosphate + Diphosphate | cytosol | 2.4.2.10 | 1161392.3.518_13.peg | -
OMPDC: Orotidine-5-Phosphate Decarboxylase | H+ + Orotidine 5-phosphate → CO2 + UMP | cytosol | 4.1.1.23 | 1161392.3.519_14.peg | -
DHORD5: dihydroorotic acid (menaquinone-8) | (S)-dihydroorotate + Menaquinone 8 → Menaquinol 8 + Orotate | cytosol | 1.3.5.2 | 1161392.3.1613_12.peg | -
URIK1: Uridine Kinase (ATP:Uridine) | ATP + Uridine → ADP + H+ + UMP | cytosol | 2.7.1.213, 2.7.1.48 | NN54_RS11910 | -
URIK10: cytidine kinase (dCTP:Cytidine) | Cytidine + dCTP → CMP + dCDP + H+ | cytosol | 2.7.1.48 | NN54_RS11910 | -
URIK11: cytidine kinase (dUTP:Cytidine) | Cytidine + dUTP → CMP + dUDP + H+ | cytosol | 2.7.1.48 | NN54_RS11910 | -
URIK12: cytidine kinase (dATP:Cytidine) | Cytidine + dATP → CMP + dADP + H+ | cytosol | 2.7.1.48 | NN54_RS11910 | -
URIK13: cytidine kinase (dGTP:Cytidine) | Cytidine + dGTP → CMP + dGDP + H+ | cytosol | 2.7.1.48 | NN54_RS11910 | -
URIK14: cytidine kinase (dTTP:Cytidine) | Cytidine + dTTP → CMP + dTDP + H+ | cytosol | 2.7.1.48 | NN54_RS11910 | -
URIK2: uridine kinase (GTP:Uridine) | GTP + Uridine → GDP + H+ + UMP | cytosol | 2.7.1.48 | NN54_RS11910 | -
URIK3: uridine kinase (ITP:Uridine) | ITP(3-) + Uridine → H+ + IDP(3-) + UMP | cytosol | 2.7.1.48 | NN54_RS11910 | -
URIK4: uridine kinase (UTP:Uridine) | Uridine + UTP → H+ + UDP + UMP | cytosol | 2.7.1.48 | NN54_RS11910 | -
URIK5: uridine kinase (dCTP:Uridine) | dCTP + Uridine → dCDP + H+ + UMP | cytosol | 2.7.1.48 | NN54_RS11910 | -
URIK6: uridine kinase (dUTP:Uridine) | dUTP + Uridine → dUDP + H+ + UMP | cytosol | 2.7.1.48 | NN54_RS11910 | -
URIK7: uridine kinase (dATP:Uridine) | dATP + Uridine → dADP + H+ + UMP | cytosol | 2.7.1.48 | NN54_RS11910 | -
URIK8: uridine kinase (dGTP:Uridine) | dGTP + Uridine → dGDP + H+ + UMP | cytosol | 2.7.1.48 | NN54_RS11910 | -
URIK9: uridine kinase (dTTP:Uridine) | dTTP + Uridine → dTDP + H+ + UMP | cytosol | 2.7.1.48 | NN54_RS11910 | -
YUMPS: yUMP synthetase | alpha-D-Ribose 5-phosphate + uracil ⇌ H2O + Pseudouridine 5-phosphate | cytosol | 4.2.1.70 | (NN54_RS06565 and NN54_RS02440) or (unknown gene and NN54_RS03885 and NN54_RS10905 and unknown gene and NN54_RS02830 and unknown gene) | -

Genes: 1161392.3.523_5.peg, 1161392.3.520_1.peg, 1161392.3.521_4.peg, 1161392.3.2119_19.peg, 1161392.3.1613_12.peg, 1161392.3.522_6.peg, 1161392.3.519_14.peg, 1161392.3.518_13.peg, NN54_RS11910, NN54_RS06565, NN54_RS02440, NN54_RS03885, NN54_RS10905, NN54_RS02830